De Novo Triacylglycerol Biosynthesis TG(15:0/18:4(6Z,9Z,12Z,15Z)/20:0) (SMP0064952, PW065962)

Organism: Mus musculus
Category: Metabolic

Summary:
A triglyceride (TG, triacylglycerol, TAG, or triacylglyceride) is an ester derived from glycerol and three fatty acids. Triglycerides are the main constituents of body fat in humans and other animals, as well as vegetable fat. They are also present in the blood to enable the bidirectional transference of adipose fat and blood glucose from the liver, and are a major component of human skin oils (Wikipedia). De novo biosynthesis of triglycerides is also known as the phosphatidic acid pathway, and it is mainly associated with the liver and adipose tissue. All membrane-localized enzymes are coloured dark green in the image. First, dihydroxyacetone phosphate (or glycerone phosphate) from glycolysis is used by the cytosolic enzyme glycerol-3-phosphate dehydrogenase [NAD(+)] to synthesize sn-glycerol 3-phosphate. Second, the mitochondrial outer membrane enzyme glycerol-3-phosphate acyltransferase esterifies an acyl-group to the sn-1 position of sn-glycerol 3-phosphate to form 1-acyl-sn-glycerol 3-phosphate (lysophosphatidic acid or LPA). The next three steps are localized to the endoplasmic reticulum membrane. The enzyme 1-acyl-sn-glycerol-3-phosphate acyltransferase converts LPA into phosphatidic acid (1,2-diacyl-sn-glycerol 3-phosphate) by esterifying an acyl-group to the sn-2 position of the glycerol backbone. Next, magnesium-dependent phosphatidate phosphatase catalyzes the conversion of phosphatidic acid into diacylglycerol. Last, the enzyme diacylglycerol O-acyltransferase synthesizes triacylglycerol from diacylglycerol and a fatty acyl-CoA.

Steps:
1. NADH + Dihydroxyacetone phosphate + Hydrogen Ion => NAD + Glycerol 3-phosphate; catalyst: Glycerol-3-phosphate dehydrogenase [NAD(+)], cytoplasmic (Gpd1)
2. Pentadecanoyl-CoA + Glycerol 3-phosphate => Coenzyme A + LPA(15:0/0:0); catalyst: Glycerol-3-phosphate acyltransferase 1, mitochondrial (Gpam)
3. Transport: LPA(15:0/0:0) [Mitochondrial Outer Membrane] => LPA(15:0/0:0) [Endoplasmic Reticulum Membrane]
4. LPA(15:0/0:0) + Stearidonoyl-CoA => Coenzyme A + PA(15:0/18:4(6Z,9Z,12Z,15Z)); catalyst: 1-acyl-sn-glycerol-3-phosphate acyltransferase beta (Agpat2)
5. Water + PA(15:0/18:4(6Z,9Z,12Z,15Z)) => DG(15:0/18:4(6Z,9Z,12Z,15Z)/0:0) + Phosphate; catalyst: Phosphatidate phosphatase LPIN1 (Lpin1)
6. Eicosanoyl-CoA + DG(15:0/18:4(6Z,9Z,12Z,15Z)/0:0) => Coenzyme A + TG(15:0/18:4(6Z,9Z,12Z,15Z)/20:0); catalyst: Diacylglycerol O-acyltransferase 1 (Dgat1)

Linked pathways:
Glycolysis via Dihydroxyacetone phosphate

Proteins:
Diacylglycerol O-acyltransferase 1 (Dgat1, Q9Z2A7); Glycerol-3-phosphate acyltransferase 1, mitochondrial (Gpam, Q61586); Phosphatidate phosphatase LPIN1 (Lpin1, Q91ZP3); 1-acyl-sn-glycerol-3-phosphate acyltransferase beta (Agpat2, Q8K3K7); Glycerol-3-phosphate dehydrogenase [NAD(+)], cytoplasmic (Gpd1, P13707)

Metabolites:
Coenzyme A; DG(15:0/18:4(6Z,9Z,12Z,15Z)/0:0); Dihydroxyacetone phosphate; Eicosanoyl-CoA; Glycerol 3-phosphate; Hydrogen Ion; LPA(15:0/0:0); NAD; NADH; PA(15:0/18:4(6Z,9Z,12Z,15Z)); Pentadecanoyl-CoA; Phosphate; Stearidonoyl-CoA; TG(15:0/18:4(6Z,9Z,12Z,15Z)/20:0); Water